Transport, periplasmatic in Escherichia coli DEC10C (part 2 of 5)
Subsystem of AGORA2 Escherichia coli DEC10C, a genome-scale metabolic model of Escherichia coli DEC10C, version 2.01. It holds 1137 reactions.

212. N-(4-Hydroxyphenyl)Propanamide Glucuronide (AM5 Glucuronide) diffusion extracellular to periplasm
   N-(4-Hydroxyphenyl)Propanamide Glucuronide (AM5 Glucuronide) [extracellular space] <-> N-(4-Hydroxyphenyl)Propanamide Glucuronide (AM5 Glucuronide) [periplasm]

213. Glucuronate transport in via proton symport N-(4-Hydroxyphenyl)Propanamide Glucuronide (AM5 Glucuronide), periplasmatic
   N-(4-Hydroxyphenyl)Propanamide Glucuronide (AM5 Glucuronide) [periplasm] + H+ [periplasm] -> N-(4-Hydroxyphenyl)Propanamide Glucuronide (AM5 Glucuronide) [cytosol] + H+ [cytosol]

214. beta-glucuronidase reaction product export N-(4-Hydroxyphenyl)Propanamide (AM5), periplasmatic
   N-(4-Hydroxyphenyl)Propanamide (AM5) [cytosol] -> N-(4-Hydroxyphenyl)Propanamide (AM5) [periplasm]

215. N-(4-Hydroxyphenyl)Propanamide (AM5) diffusion extracellular to periplasm
   N-(4-Hydroxyphenyl)Propanamide (AM5) [extracellular space] <-> N-(4-Hydroxyphenyl)Propanamide (AM5) [periplasm]

216. Desmethylnoralfentanil Glucuronide (AM6 Glucuronide) diffusion extracellular to periplasm
   Desmethylnoralfentanil Glucuronide (AM6 Glucuronide) [extracellular space] <-> Desmethylnoralfentanil Glucuronide (AM6 Glucuronide) [periplasm]

217. Glucuronate transport in via proton symport Desmethylnoralfentanil Glucuronide (AM6 Glucuronide), periplasmatic
   Desmethylnoralfentanil Glucuronide (AM6 Glucuronide) [periplasm] + H+ [periplasm] -> Desmethylnoralfentanil Glucuronide (AM6 Glucuronide) [cytosol] + H+ [cytosol]

218. beta-glucuronidase reaction product export Desmethylnoralfentanil (AM6), periplasmatic
   Desmethylnoralfentanil (AM6) [cytosol] -> Desmethylnoralfentanil (AM6) [periplasm]

219. Desmethylnoralfentanil (AM6) diffusion extracellular to periplasm
   Desmethylnoralfentanil (AM6) [extracellular space] <-> Desmethylnoralfentanil (AM6) [periplasm]

220. Carboxylamiodarone Glucuronide (M19) diffusion extracellular to periplasm
   Carboxylamiodarone Glucuronide (M19) [extracellular space] <-> Carboxylamiodarone Glucuronide (M19) [periplasm]

221. Glucuronate transport in via proton symport Carboxylamiodarone Glucuronide (M19), periplasmatic
   Carboxylamiodarone Glucuronide (M19) [periplasm] + H+ [periplasm] -> Carboxylamiodarone Glucuronide (M19) [cytosol] + H+ [cytosol]

222. beta-glucuronidase reaction product export Carboxylamiodarone (M12), periplasmatic
   Carboxylamiodarone (M12) [cytosol] -> Carboxylamiodarone (M12) [periplasm]

223. Carboxylamiodarone (M12) diffusion extracellular to periplasm
   Carboxylamiodarone (M12) [extracellular space] <-> Carboxylamiodarone (M12) [periplasm]

224. Amiodarone Glucuronide (M16) diffusion extracellular to periplasm
   Amiodarone Glucuronide (M16) [extracellular space] <-> Amiodarone Glucuronide (M16) [periplasm]

225. Glucuronate transport in via proton symport Amiodarone Glucuronide (M16), periplasmatic
   Amiodarone Glucuronide (M16) [periplasm] + H+ [periplasm] -> Amiodarone Glucuronide (M16) [cytosol] + H+ [cytosol]

226. beta-glucuronidase reaction product export Amiodarone, periplasmatic
   Amiodarone [cytosol] -> Amiodarone [periplasm]

227. Amiodarone diffusion extracellular to periplasm
   Amiodarone [extracellular space] <-> Amiodarone [periplasm]

228. Amantadine M6 Glucuronide diffusion extracellular to periplasm
   Amantadine M6 Glucuronide [extracellular space] <-> Amantadine M6 Glucuronide [periplasm]

229. Glucuronate transport in via proton symport Amantadine M6 Glucuronide, periplasmatic
   Amantadine M6 Glucuronide [periplasm] + H+ [periplasm] -> Amantadine M6 Glucuronide [cytosol] + H+ [cytosol]

230. beta-glucuronidase reaction product export Oxidation Product Of M3 M6, periplasmatic
   Oxidation Product Of M3 M6 [cytosol] -> Oxidation Product Of M3 M6 [periplasm]

231. Oxidation Product Of M3 M6 diffusion extracellular to periplasm
   Oxidation Product Of M3 M6 [extracellular space] <-> Oxidation Product Of M3 M6 [periplasm]

232. 4-Aminobenzoylglycine Glucuronide diffusion extracellular to periplasm
   4-Aminobenzoylglycine Glucuronide [extracellular space] <-> 4-Aminobenzoylglycine Glucuronide [periplasm]

233. Glucuronate transport in via proton symport 4-Aminobenzoylglycine Glucuronide, periplasmatic
   4-Aminobenzoylglycine Glucuronide [periplasm] + H+ [periplasm] -> 4-Aminobenzoylglycine Glucuronide [cytosol] + H+ [cytosol]

234. beta-glucuronidase reaction product export 4-Aminobenzoylglycine, periplasmatic
   4-Aminobenzoylglycine [cytosol] -> 4-Aminobenzoylglycine [periplasm]

235. 4-Aminobenzoylglycine diffusion extracellular to periplasm
   4-Aminobenzoylglycine [extracellular space] <-> 4-Aminobenzoylglycine [periplasm]

236. 7-Amino Nitrozepam diffusion extracellular to periplasm
   7-Amino Nitrozepam [extracellular space] <-> 7-Amino Nitrozepam [periplasm]

237. L-arabinose diffusion extracellular to periplasm
   L-arabinose [extracellular space] <-> L-arabinose [periplasm]

238. L-arabinose transport via ABC system, periplasmatic, EC 3.6.3.17
   L-arabinose [periplasm] + ATP [cytosol] + H2O [cytosol] -> ADP [cytosol] + L-arabinose [cytosol] + H+ [cytosol] + phosphate [cytosol]

239. L-arabinose transport via proton symport, periplasmatic
   L-arabinose [periplasm] + H+ [periplasm] <-> L-arabinose [cytosol] + H+ [cytosol]

240. Arbutin diffusion extracellular to periplasm
   Arbutin [extracellular space] <-> Arbutin [periplasm]

241. arbutin transport via PEP:Pyr PTS, periplasmatic
   Arbutin [periplasm] + Phosphoenolpyruvate [cytosol] -> Arbutin 6-phosphate [cytosol] + Pyruvate [cytosol]

242. L-arginine diffusion extracellular to periplasm
   L-arginine [extracellular space] <-> L-arginine [periplasm]

243. Y+Lat2 Utilized Transport, periplasmatic
   L-arginine [periplasm] + Ornithine [cytosol] <-> L-arginine [cytosol] + Ornithine [periplasm]

244. ornithine transport via ABC system, periplasmatic, EC 3.6.3.21
   ATP [cytosol] + H2O [cytosol] + Ornithine [periplasm] -> ADP [cytosol] + H+ [cytosol] + Ornithine [cytosol] + phosphate [cytosol]

245. putrescine/ornithine antiporter, periplasmatic
   Ornithine [cytosol] + Putrescine [periplasm] <-> Ornithine [periplasm] + Putrescine [cytosol]

246. Ornithine diffusion extracellular to periplasm
   Ornithine [extracellular space] <-> Ornithine [periplasm]

247. putrescine excretion (cytosol to extracellular), periplasmatic
   Putrescine [cytosol] -> Putrescine [periplasm]

248. Putrescine-ABC transport, periplasmatic, EC 3.6.3.31
   ATP [cytosol] + H2O [cytosol] + Putrescine [periplasm] -> ADP [cytosol] + H+ [cytosol] + phosphate [cytosol] + Putrescine [cytosol]

249. putrescine transport in via proton symport, periplasmatic
   H+ [periplasm] + Putrescine [periplasm] -> H+ [cytosol] + Putrescine [cytosol]

250. Putrescine diffusion extracellular to periplasm
   Putrescine [extracellular space] <-> Putrescine [periplasm]

251. L-asparagine diffusion extracellular to periplasm
   L-asparagine [extracellular space] <-> L-asparagine [periplasm]

252. L-asparagine reversible transport via proton symport, periplasmatic
   L-asparagine [periplasm] + H+ [periplasm] <-> L-asparagine [cytosol] + H+ [cytosol]

253. arsenite diffusion extracellular to periplasm
   arsenite [extracellular space] <-> arsenite [periplasm]

254. arsenite transport via diffusion, periplasmatic
   arsenite [periplasm] <-> arsenite [cytosol]

255. arsenate diffusion extracellular to periplasm
   arsenate [extracellular space] <-> arsenate [periplasm]

256. Arsenate transport via permease, periplasmatic
   arsenate [periplasm] <-> arsenate [cytosol]

257. L-aspartate diffusion extracellular to periplasm
   L-aspartate [extracellular space] <-> L-aspartate [periplasm]

258. L-aspartate transport via ABC system, periplasmatic, EC 3.6.3.21
   L-aspartate [periplasm] + ATP [cytosol] + H2O [cytosol] -> ADP [cytosol] + L-aspartate [cytosol] + H+ [cytosol] + phosphate [cytosol]

259. Aspartate transport via proton symport (2 H) irreversible, periplasmatic
   L-aspartate [periplasm] + 2 H+ [periplasm] -> L-aspartate [cytosol] + 2 H+ [cytosol]

260. L-asparate transport via proton symport (3 H), periplasmatic
   L-aspartate [periplasm] + 3 H+ [periplasm] -> L-aspartate [cytosol] + 3 H+ [cytosol]

261. beta-glucuronidase reaction product export atorvastatin-acid, periplasmatic
   atorvastatin-acid [cytosol] -> atorvastatin-acid [periplasm]

262. atorvastatin-acid diffusion extracellular to periplasm
   atorvastatin-acid [extracellular space] <-> atorvastatin-acid [periplasm]

263. atorvastatin-acyl-glucuronide / G2 diffusion extracellular to periplasm
   atorvastatin-acyl-glucuronide / G2 [extracellular space] <-> atorvastatin-acyl-glucuronide / G2 [periplasm]

264. Glucuronate transport in via proton symport atorvastatin-acyl-glucuronide / G2, periplasmatic
   atorvastatin-acyl-glucuronide / G2 [periplasm] + H+ [periplasm] -> atorvastatin-acyl-glucuronide / G2 [cytosol] + H+ [cytosol]

265. atorvastatin-ether-glucuronide -G1 diffusion extracellular to periplasm
   atorvastatin-ether-glucuronide -G1 [extracellular space] <-> atorvastatin-ether-glucuronide -G1 [periplasm]

266. Glucuronate transport in via proton symport atorvastatin-ether-glucuronide -G1, periplasmatic
   atorvastatin-ether-glucuronide -G1 [periplasm] + H+ [periplasm] -> atorvastatin-ether-glucuronide -G1 [cytosol] + H+ [cytosol]

267. atorvastatin-lactone-ether-glucuronide / G3 diffusion extracellular to periplasm
   atorvastatin-lactone-ether-glucuronide / G3 [extracellular space] <-> atorvastatin-lactone-ether-glucuronide / G3 [periplasm]

268. Glucuronate transport in via proton symport atorvastatin-lactone-ether-glucuronide / G3, periplasmatic
   atorvastatin-lactone-ether-glucuronide / G3 [periplasm] + H+ [periplasm] -> atorvastatin-lactone-ether-glucuronide / G3 [cytosol] + H+ [cytosol]

269. beta-glucuronidase reaction product export atorvastatin-lactone, periplasmatic
   atorvastatin-lactone [cytosol] -> atorvastatin-lactone [periplasm]

270. atorvastatin-lactone diffusion extracellular to periplasm
   atorvastatin-lactone [extracellular space] <-> atorvastatin-lactone [periplasm]

271. Bis-(P-Hydroxy-Phenyl)-Pyridyl-2-Methane Glucuronide diffusion extracellular to periplasm
   Bis-(P-Hydroxy-Phenyl)-Pyridyl-2-Methane Glucuronide [extracellular space] <-> Bis-(P-Hydroxy-Phenyl)-Pyridyl-2-Methane Glucuronide [periplasm]

272. Glucuronate transport in via proton symport Bis-(P-Hydroxy-Phenyl)-Pyridyl-2-Methane Glucuronide, periplasmatic
   Bis-(P-Hydroxy-Phenyl)-Pyridyl-2-Methane Glucuronide [periplasm] + H+ [periplasm] -> Bis-(P-Hydroxy-Phenyl)-Pyridyl-2-Methane Glucuronide [cytosol] + H+ [cytosol]

273. beta-glucuronidase reaction product export (Bis-(P-Hydroxyphenyl)-Pyridyl-2-Methane, periplasmatic
   (Bis-(P-Hydroxyphenyl)-Pyridyl-2-Methane [cytosol] -> (Bis-(P-Hydroxyphenyl)-Pyridyl-2-Methane [periplasm]

274. (Bis-(P-Hydroxyphenyl)-Pyridyl-2-Methane diffusion extracellular to periplasm
   (Bis-(P-Hydroxyphenyl)-Pyridyl-2-Methane [extracellular space] <-> (Bis-(P-Hydroxyphenyl)-Pyridyl-2-Methane [periplasm]

275. beta-glucuronidase reaction product export BILR 355, periplasmatic
   BILR 355 [cytosol] -> BILR 355 [periplasm]

276. BILR 355 diffusion extracellular to periplasm
   BILR 355 [extracellular space] <-> BILR 355 [periplasm]

277. BILR M10 diffusion extracellular to periplasm
   BILR M10 [extracellular space] <-> BILR M10 [periplasm]

278. Glucuronate transport in via proton symport BILR M10, periplasmatic
   BILR M10 [periplasm] + H+ [periplasm] -> BILR M10 [cytosol] + H+ [cytosol]

279. BILR M12 diffusion extracellular to periplasm
   BILR M12 [extracellular space] <-> BILR M12 [periplasm]

280. Glucuronate transport in via proton symport BILR M12, periplasmatic
   BILR M12 [periplasm] + H+ [periplasm] -> BILR M12 [cytosol] + H+ [cytosol]

281. beta-glucuronidase reaction product export BILR M14, periplasmatic
   BILR M14 [cytosol] -> BILR M14 [periplasm]

282. BILR M14 diffusion extracellular to periplasm
   BILR M14 [extracellular space] <-> BILR M14 [periplasm]

283. BILR M15 diffusion extracellular to periplasm
   BILR M15 [extracellular space] <-> BILR M15 [periplasm]

284. Glucuronate transport in via proton symport BILR M15, periplasmatic
   BILR M15 [periplasm] + H+ [periplasm] -> BILR M15 [cytosol] + H+ [cytosol]

285. BILR M16 diffusion extracellular to periplasm
   BILR M16 [extracellular space] <-> BILR M16 [periplasm]

286. Glucuronate transport in via proton symport BILR M16, periplasmatic
   BILR M16 [periplasm] + H+ [periplasm] -> BILR M16 [cytosol] + H+ [cytosol]

287. beta-glucuronidase reaction product export BILR M7, periplasmatic
   BILR M7 [cytosol] -> BILR M7 [periplasm]

288. BILR M7 diffusion extracellular to periplasm
   BILR M7 [extracellular space] <-> BILR M7 [periplasm]

289. Bosentan Glucuronide diffusion extracellular to periplasm
   Bosentan Glucuronide [extracellular space] <-> Bosentan Glucuronide [periplasm]

290. Glucuronate transport in via proton symport Bosentan Glucuronide, periplasmatic
   Bosentan Glucuronide [periplasm] + H+ [periplasm] -> Bosentan Glucuronide [cytosol] + H+ [cytosol]

291. beta-glucuronidase reaction product export Bosentan, periplasmatic
   Bosentan [cytosol] -> Bosentan [periplasm]

292. Bosentan diffusion extracellular to periplasm
   Bosentan [extracellular space] <-> Bosentan [periplasm]

293. Biotin diffusion extracellular to periplasm
   Biotin [extracellular space] <-> Biotin [periplasm]

294. Biotin uptake via permease (reversible), periplasmatic
   Biotin [periplasm] <-> Biotin [cytosol]

295. butanesulfonate diffusion extracellular to periplasm
   butanesulfonate [extracellular space] <-> butanesulfonate [periplasm]

296. butanesulfonate transport via ABC system, periplasmatic
   ATP [cytosol] + butanesulfonate [periplasm] + H2O [cytosol] -> ADP [cytosol] + butanesulfonate [cytosol] + H+ [cytosol] + phosphate [cytosol]

297. Benzamide transport via proton symport, periplasm
   Benzamide [periplasm] + H+ [periplasm] <-> Benzamide [cytosol] + H+ [cytosol]

298. Benzoic Acid Glucuronide diffusion extracellular to periplasm
   Benzoic Acid Glucuronide [extracellular space] <-> Benzoic Acid Glucuronide [periplasm]

299. Glucuronate transport in via proton symport Benzoic Acid Glucuronide, periplasmatic
   Benzoic Acid Glucuronide [periplasm] + H+ [periplasm] -> Benzoic Acid Glucuronide [cytosol] + H+ [cytosol]

300. beta-glucuronidase reaction product export Benzoate, periplasmatic
   benzoate [cytosol] -> benzoate [periplasm]

301. benzoate diffusion extracellular to periplasm
   benzoate [extracellular space] <-> benzoate [periplasm]

302. chenodeoxycholate diffusion extracellular to periplasm
   chenodeoxycholate [extracellular space] <-> chenodeoxycholate [periplasm]

303. Bile acid transport, chenodeoxycholate, periplasmatic
   chenodeoxycholate [periplasm] + H+ [periplasm] <-> chenodeoxycholate [cytosol] + H+ [cytosol]

304. calcium(2+) diffusion extracellular to periplasm, EC 3.6.3.8
   calcium(2+) [extracellular space] <-> calcium(2+) [periplasm]

305. Calcium transport via proton antiport, irreversible, periplasmatic
   calcium(2+) [periplasm] + H+ [cytosol] -> calcium(2+) [cytosol] + H+ [periplasm]

306. S-carboxy ibuprofen glucuronide diffusion extracellular to periplasm
   S-carboxy ibuprofen glucuronide [extracellular space] <-> S-carboxy ibuprofen glucuronide [periplasm]

307. Glucuronate transport in via proton symport (in),S-carboxy ibuprofen glucuronide, periplasmatic
   S-carboxy ibuprofen glucuronide [periplasm] + H+ [periplasm] -> S-carboxy ibuprofen glucuronide [cytosol] + H+ [cytosol]

308. beta-glucuronidase reaction product export,S-carboxy ibuprofen, periplasmatic
   S-carboxy ibuprofen [cytosol] -> S-carboxy ibuprofen [periplasm]

309. S-carboxy ibuprofen diffusion extracellular to periplasm
   S-carboxy ibuprofen [extracellular space] <-> S-carboxy ibuprofen [periplasm]

310. Cob(I)alamin diffusion extracellular to periplasm
   Cob(I)alamin [extracellular space] <-> Cob(I)alamin [periplasm]

311. Cob(1)alamin transport via ABC system, periplasmatic, EC 3.6.3.33
   ATP [cytosol] + Cob(I)alamin [periplasm] + H2O [cytosol] -> ADP [cytosol] + Cob(I)alamin [cytosol] + H+ [cytosol] + phosphate [cytosol]

312. Cobalamin secretion, periplasmatic
   Cob(I)alamin [cytosol] -> Cob(I)alamin [periplasm]

313. Cob(II)alamin diffusion extracellular to periplasm
   Cob(II)alamin [extracellular space] <-> Cob(II)alamin [periplasm]

314. Cob(II)alamin transport via ABC system, periplasmatic
   ATP [cytosol] + Cob(II)alamin [periplasm] + H2O [cytosol] -> ADP [cytosol] + Cob(II)alamin [cytosol] + H+ [cytosol] + phosphate [cytosol]

315. Carbamazepine Glucuronide diffusion extracellular to periplasm
   Carbamazepine Glucuronide [extracellular space] <-> Carbamazepine Glucuronide [periplasm]

316. Glucuronate transport in via proton symport Carbamazepine Glucuronide, periplasmatic
   Carbamazepine Glucuronide [periplasm] + H+ [periplasm] -> Carbamazepine Glucuronide [cytosol] + H+ [cytosol]

317. beta-glucuronidase reaction product export Carbamazepine, periplasmatic
   Carbamazepine [cytosol] -> Carbamazepine [periplasm]

318. Carbamazepine diffusion extracellular to periplasm
   Carbamazepine [extracellular space] <-> Carbamazepine [periplasm]

319. cadmium transport out via ABC system, periplasmatic
   ATP [cytosol] + Cadmium [cytosol] + H2O [cytosol] -> ADP [cytosol] + Cadmium [periplasm] + H+ [cytosol] + phosphate [cytosol]

320. Cadmium diffusion extracellular to periplasm
   Cadmium [extracellular space] <-> Cadmium [periplasm]

321. CD6168 Glucuronide diffusion extracellular to periplasm
   CD6168 Glucuronide [extracellular space] <-> CD6168 Glucuronide [periplasm]

322. Glucuronate transport in via proton symport CD6168 Glucuronide, periplasmatic
   CD6168 Glucuronide [periplasm] + H+ [periplasm] -> CD6168 Glucuronide [cytosol] + H+ [cytosol]

323. beta-glucuronidase reaction product export CD6168, periplasmatic
   CD6168 [cytosol] -> CD6168 [periplasm]

324. CD6168 diffusion extracellular to periplasm
   CD6168 [extracellular space] <-> CD6168 [periplasm]

325. cellobiose diffusion extracellular to periplasm
   cellobiose [extracellular space] <-> cellobiose [periplasm]

326. cellobiose transport via PEPPyr PTS, periplasmatic
   cellobiose [periplasm] + Phosphoenolpyruvate [cytosol] -> 6-Phospho-beta-D-glucosyl-(1,4)-D-glucose [cytosol] + Pyruvate [cytosol]

327. L-cysteinylglycine diffusion extracellular to periplasm
   L-cysteinylglycine [extracellular space] <-> L-cysteinylglycine [periplasm]

328. L-cysteinylglycine transport via ABC system, periplasmatic
   ATP [cytosol] + L-cysteinylglycine [periplasm] + H2O [cytosol] -> ADP [cytosol] + L-cysteinylglycine [cytosol] + H+ [cytosol] + phosphate [cytosol]

329. Chloramphenicol 3-Glucuronide diffusion extracellular to periplasm
   Chloramphenicol 3-Glucuronide [extracellular space] <-> Chloramphenicol 3-Glucuronide [periplasm]

330. Glucuronate transport in via proton symport Chloramphenicol 3-Glucuronide, periplasmatic
   Chloramphenicol 3-Glucuronide [periplasm] + H+ [periplasm] -> Chloramphenicol 3-Glucuronide [cytosol] + H+ [cytosol]

331. beta-glucuronidase reaction product export Chloramphenicol, periplasmatic
   Chloramphenicol [cytosol] -> Chloramphenicol [periplasm]

332. Chloramphenicol diffusion extracellular to periplasm
   Chloramphenicol [extracellular space] <-> Chloramphenicol [periplasm]

333. Cholate diffusion extracellular to periplasm
   Cholate [extracellular space] <-> Cholate [periplasm]

334. Bile acid transport, cholate, periplasmatic
   Cholate [periplasm] + H+ [periplasm] <-> Cholate [cytosol] + H+ [cytosol]

335. Choline diffusion extracellular to periplasm
   Choline [extracellular space] <-> Choline [periplasm]

336. choline transport via proton symport, reversible, periplasmatic
   Choline [periplasm] + H+ [periplasm] <-> Choline [cytosol] + H+ [cytosol]

337. Citrate diffusion extracellular to periplasm
   Citrate [extracellular space] <-> Citrate [periplasm]

338. Citrate transport via succinate antiport, periplasmatic
   Citrate [periplasm] + Succinate [cytosol] <-> Citrate [cytosol] + Succinate [periplasm]

339. succinate transport via proton symport (2 H), periplasmatic
   2 H+ [periplasm] + Succinate [periplasm] -> 2 H+ [cytosol] + Succinate [cytosol]

340. Succinate transport via diffusion, periplasmatic
   Succinate [cytosol] <-> Succinate [periplasm]

341. Succintate transport via proton symport (3 H), periplasmatic
   3 H+ [periplasm] + Succinate [periplasm] -> 3 H+ [cytosol] + Succinate [cytosol]

342. Succinate diffusion extracellular to periplasm
   Succinate [extracellular space] <-> Succinate [periplasm]

343. iron (III) dicitrate transport via ABC system, periplasmatic
   ATP [cytosol] + 2 Citrate [periplasm] + Fe3+ [periplasm] + H2O [cytosol] -> ADP [cytosol] + 2 Citrate [cytosol] + Fe3+ [cytosol] + H+ [cytosol] + phosphate [cytosol]

344. Carboxycelecoxib Glucuronide diffusion extracellular to periplasm
   Carboxycelecoxib Glucuronide [extracellular space] <-> Carboxycelecoxib Glucuronide [periplasm]

345. Glucuronate transport in via proton symport Carboxycelecoxib Glucuronide, periplasmatic
   Carboxycelecoxib Glucuronide [periplasm] + H+ [periplasm] -> Carboxycelecoxib Glucuronide [cytosol] + H+ [cytosol]

346. beta-glucuronidase reaction product export Carboxycelecoxib, periplasmatic
   Carboxycelecoxib [cytosol] -> Carboxycelecoxib [periplasm]

347. Carboxycelecoxib diffusion extracellular to periplasm
   Carboxycelecoxib [extracellular space] <-> Carboxycelecoxib [periplasm]

348. Celecoxib Glucuronide diffusion extracellular to periplasm
   Celecoxib Glucuronide [extracellular space] <-> Celecoxib Glucuronide [periplasm]

349. Glucuronate transport in via proton symport Celecoxib Glucuronide, periplasmatic
   Celecoxib Glucuronide [periplasm] + H+ [periplasm] -> Celecoxib Glucuronide [cytosol] + H+ [cytosol]

350. beta-glucuronidase reaction product export Celecoxib, periplasmatic
   Celecoxib [cytosol] -> Celecoxib [periplasm]

351. Celecoxib diffusion extracellular to periplasm
   Celecoxib [extracellular space] <-> Celecoxib [periplasm]

352. beta-glucuronidase reaction product export Clopidogrel Carboxylic Acid, periplasmatic
   Clopidogrel Carboxylic Acid [cytosol] -> Clopidogrel Carboxylic Acid [periplasm]

353. Clopidogrel Carboxylic Acid diffusion extracellular to periplasm
   Clopidogrel Carboxylic Acid [extracellular space] <-> Clopidogrel Carboxylic Acid [periplasm]

354. Clopidogrel Acyl-Beta-D-Glucuronide diffusion extracellular to periplasm
   Clopidogrel Acyl-Beta-D-Glucuronide [extracellular space] <-> Clopidogrel Acyl-Beta-D-Glucuronide [periplasm]

355. Glucuronate transport in via proton symport Clopidogrel Acyl-Beta-D-Glucuronide, periplasmatic
   Clopidogrel Acyl-Beta-D-Glucuronide [periplasm] + H+ [periplasm] -> Clopidogrel Acyl-Beta-D-Glucuronide [cytosol] + H+ [cytosol]

356. Chloride diffusion extracellular to periplasm
   Chloride [extracellular space] <-> Chloride [periplasm]

357. Major Facilitator(MFS) TCDB:2.A.1.14.6, periplasmatic
   Chloride [periplasm] <-> Chloride [cytosol]

358. carbon dioxide diffusion extracellular to periplasm
   CO2 [extracellular space] <-> CO2 [periplasm]

359. CO2 Transporter via Diffusion, periplasmatic
   CO2 [periplasm] <-> CO2 [cytosol]

360. Co2+ diffusion extracellular to periplasm
   Co2+ [extracellular space] <-> Co2+ [periplasm]

361. cobalt transport in/out via permease (no H+), periplasmatic
   Co2+ [cytosol] <-> Co2+ [periplasm]

362. L-Carnitine diffusion extracellular to periplasm
   L-Carnitine [extracellular space] <-> L-Carnitine [periplasm]

363. Carnitine/butyrobetaine antiporter, periplasmatic
   L-Carnitine [periplasm] + gamma-butyrobetaine [cytosol] <-> L-Carnitine [cytosol] + gamma-butyrobetaine [periplasm]

364. gamma-butyrobetaine diffusion extracellular to periplasm
   gamma-butyrobetaine [extracellular space] <-> gamma-butyrobetaine [periplasm]

365. beta-glucuronidase reaction product export cerivastatin-M1, periplasmatic
   cerivastatin-M1 [cytosol] -> cerivastatin-M1 [periplasm]

366. cerivastatin-M1 diffusion extracellular to periplasm
   cerivastatin-M1 [extracellular space] <-> cerivastatin-M1 [periplasm]

367. beta-glucuronidase reaction product export cerivastatin-M23, periplasmatic
   cerivastatin-M23 [cytosol] -> cerivastatin-M23 [periplasm]

368. cerivastatin-M23 diffusion extracellular to periplasm
   cerivastatin-M23 [extracellular space] <-> cerivastatin-M23 [periplasm]

369. cytosine diffusion extracellular to periplasm
   cytosine [extracellular space] <-> cytosine [periplasm]

370. cytosine transport in via proton symport, periplasmatic
   cytosine [periplasm] + H+ [periplasm] -> cytosine [cytosol] + H+ [cytosol]

371. crotonobetaine diffusion extracellular to periplasm
   crotonobetaine [extracellular space] <-> crotonobetaine [periplasm]

372. Crotonobetaine transport, periplasmatic
   crotonobetaine [cytosol] -> crotonobetaine [periplasm]

373. Cu2+ diffusion extracellular to periplasm
   Cu2+ [extracellular space] <-> Cu2+ [periplasm]

374. Copper transport via ABC system, periplasmatic
   ATP [cytosol] + Cu2+ [periplasm] + H2O [cytosol] -> ADP [cytosol] + Cu2+ [cytosol] + H+ [cytosol] + phosphate [cytosol]

375. Copper export via ATPase, periplasmatic
   ATP [cytosol] + Cu2+ [cytosol] + H2O [cytosol] -> ADP [cytosol] + Cu2+ [periplasm] + H+ [cytosol] + phosphate [cytosol]

376. cerivastatin-M1-glucuronide diffusion extracellular to periplasm
   cerivastatin-M1-glucuronide [extracellular space] <-> cerivastatin-M1-glucuronide [periplasm]

377. Glucuronate transport in via proton symport cerivastatin-M1-glucuronide, periplasmatic
   cerivastatin-M1-glucuronide [periplasm] + H+ [periplasm] -> cerivastatin-M1-glucuronide [cytosol] + H+ [cytosol]

378. cerivastatin-M23-glucuronide diffusion extracellular to periplasm
   cerivastatin-M23-glucuronide [extracellular space] <-> cerivastatin-M23-glucuronide [periplasm]

379. Glucuronate transport in via proton symport cerivastatin-M23-glucuronide, periplasmatic
   cerivastatin-M23-glucuronide [periplasm] + H+ [periplasm] -> cerivastatin-M23-glucuronide [cytosol] + H+ [cytosol]

380. Cyanate diffusion extracellular to periplasm
   Cyanate [extracellular space] <-> Cyanate [periplasm]

381. Cyanate transport via proton symport, periplasmatic
   Cyanate [periplasm] + H+ [periplasm] -> Cyanate [cytosol] + H+ [cytosol]

382. Cytidine diffusion extracellular to periplasm
   Cytidine [extracellular space] <-> Cytidine [periplasm]

383. cytidine transport in via proton symport, periplasmatic
   Cytidine [periplasm] + H+ [periplasm] -> Cytidine [cytosol] + H+ [cytosol]

384. Cytidine Transport in via Sodium Symport, periplasmatic
   Cytidine [periplasm] + Sodium [periplasm] -> Cytidine [cytosol] + Sodium [cytosol]

385. Clonazepam diffusion extracellular to periplasm
   Clonazepam [extracellular space] <-> Clonazepam [periplasm]

386. Deaminated Amiodarone Glucuronide (M14) diffusion extracellular to periplasm
   Deaminated Amiodarone Glucuronide (M14) [extracellular space] <-> Deaminated Amiodarone Glucuronide (M14) [periplasm]

387. Glucuronate transport in via proton symport Deaminated Amiodarone Glucuronide (M14), periplasmatic
   Deaminated Amiodarone Glucuronide (M14) [periplasm] + H+ [periplasm] -> Deaminated Amiodarone Glucuronide (M14) [cytosol] + H+ [cytosol]

388. beta-glucuronidase reaction product export Deaminated Amiodarone (M5), periplasmatic
   Deaminated Amiodarone (M5) [cytosol] -> Deaminated Amiodarone (M5) [periplasm]

389. Deaminated Amiodarone (M5) diffusion extracellular to periplasm
   Deaminated Amiodarone (M5) [extracellular space] <-> Deaminated Amiodarone (M5) [periplasm]

390. 2-deoxyadenosine diffusion extracellular to periplasm
   2-deoxyadenosine [extracellular space] <-> 2-deoxyadenosine [periplasm]

391. deoxyadenosine transport in via proton symport reversible, periplasmatic
   2-deoxyadenosine [periplasm] + H+ [periplasm] <-> 2-deoxyadenosine [cytosol] + H+ [cytosol]

392. Diclofenac Acyl Glucuronide diffusion extracellular to periplasm
   Diclofenac Acyl Glucuronide [extracellular space] <-> Diclofenac Acyl Glucuronide [periplasm]

393. Glucuronate transport in via proton symport Diclofenac Acyl Glucuronide, periplasmatic
   Diclofenac Acyl Glucuronide [periplasm] + H+ [periplasm] -> Diclofenac Acyl Glucuronide [cytosol] + H+ [cytosol]

394. beta-glucuronidase reaction product export Diclofenac, periplasmatic
   Diclofenac [cytosol] -> Diclofenac [periplasm]

395. Diclofenac diffusion extracellular to periplasm
   Diclofenac [extracellular space] <-> Diclofenac [periplasm]

396. deoxycholic acid diffusion extracellular to periplasm
   deoxycholic acid [extracellular space] <-> deoxycholic acid [periplasm]

397. Deoxycytidine diffusion extracellular to periplasm
   Deoxycytidine [extracellular space] <-> Deoxycytidine [periplasm]

398. deoxycytidine transport in via proton symport reversible, periplasmatic
   Deoxycytidine [periplasm] + H+ [periplasm] <-> Deoxycytidine [cytosol] + H+ [cytosol]

399. Di-N-Desethylamiodarone Glucuronide Conjugate (DDEA_Glc)  diffusion extracellular to periplasm
   Di-N-Desethylamiodarone Glucuronide Conjugate (DDEA_Glc) [extracellular space] <-> Di-N-Desethylamiodarone Glucuronide Conjugate (DDEA_Glc) [periplasm]

400. Glucuronate transport in via proton symport Di-N-Desethylamiodarone Glucuronide Conjugate (DDEA_Glc), periplasmatic
   Di-N-Desethylamiodarone Glucuronide Conjugate (DDEA_Glc) [periplasm] + H+ [periplasm] -> Di-N-Desethylamiodarone Glucuronide Conjugate (DDEA_Glc) [cytosol] + H+ [cytosol]

401. beta-glucuronidase reaction product export Di-N-Desethylamiodarone (DDEA), periplasmatic
   Di-N-Desethylamiodarone (DDEA) [cytosol] -> Di-N-Desethylamiodarone (DDEA) [periplasm]

402. Di-N-Desethylamiodarone (DDEA)  diffusion extracellular to periplasm
   Di-N-Desethylamiodarone (DDEA) [extracellular space] <-> Di-N-Desethylamiodarone (DDEA) [periplasm]

403. Desmethylastemozole Glucuronide diffusion extracellular to periplasm
   Desmethylastemozole Glucuronide [extracellular space] <-> Desmethylastemozole Glucuronide [periplasm]

404. Glucuronate transport in via proton symport Desmethylastemozole Glucuronide, periplasmatic
   Desmethylastemozole Glucuronide [periplasm] + H+ [periplasm] -> Desmethylastemozole Glucuronide [cytosol] + H+ [cytosol]

405. beta-glucuronidase reaction product export Desmethylastemizole, periplasmatic
   Desmethylastemizole [cytosol] -> Desmethylastemizole [periplasm]

406. Desmethylastemizole diffusion extracellular to periplasm
   Desmethylastemizole [extracellular space] <-> Desmethylastemizole [periplasm]

407. Gemcitabine diffusion extracellular to periplasm
   Gemcitabine [extracellular space] <-> Gemcitabine [periplasm]

408. Cytidine Deaminase (Gemcitabine), periplasmatic
   Gemcitabine + H2O + H+ -> 2,2-Difluorodeoxyuridine + Ammonium  (periplasm)

409. 2,2-Difluorodeoxyuridine diffusion extracellular to periplasm
   2,2-Difluorodeoxyuridine [extracellular space] <-> 2,2-Difluorodeoxyuridine [periplasm]

410. glycochenodeoxycholate diffusion extracellular to periplasm
   glycochenodeoxycholate [extracellular space] <-> glycochenodeoxycholate [periplasm]

411. Deoxyguanosine diffusion extracellular to periplasm
   Deoxyguanosine [extracellular space] <-> Deoxyguanosine [periplasm]

412. deoxyguanosine transport in via proton symport, periplasmatic
   Deoxyguanosine [periplasm] + H+ [periplasm] -> Deoxyguanosine [cytosol] + H+ [cytosol]

413. 5,6-Dihydro-5-fluorouracil diffusion extracellular to periplasm
   5,6-Dihydro-5-fluorouracil [extracellular space] <-> 5,6-Dihydro-5-fluorouracil [periplasm]

414. 5,6-Dihydro 5-Fluoro Uracil Transport via Faciliated Diffusion, periplasmatic
   5,6-Dihydro-5-fluorouracil [periplasm] <-> 5,6-Dihydro-5-fluorouracil [cytosol]

415. 2,3-dihydroxicinnamic acid diffusion extracellular to periplasm
   2,3-dihydroxicinnamic acid [extracellular space] <-> 2,3-dihydroxicinnamic acid [periplasm]

416. 2,3-dihydroxicinnamic acid transport in via proton symport reversible, periplasmatic
   2,3-dihydroxicinnamic acid [periplasm] + H+ [periplasm] <-> 2,3-dihydroxicinnamic acid [cytosol] + H+ [cytosol]

417. 3-(2,3-Dihydroxyphenyl)propanoate diffusion extracellular to periplasm
   3-(2,3-Dihydroxyphenyl)propanoate [extracellular space] <-> 3-(2,3-Dihydroxyphenyl)propanoate [periplasm]

418. 3-(2,3-Dihydroxyphenyl)propanoate transport in via proton symport reversible, periplasmatic
   3-(2,3-Dihydroxyphenyl)propanoate [periplasm] + H+ [periplasm] <-> 3-(2,3-Dihydroxyphenyl)propanoate [cytosol] + H+ [cytosol]

419. Digoxin 16-Glucuronide diffusion extracellular to periplasm
   Digoxin 16-Glucuronide [extracellular space] <-> Digoxin 16-Glucuronide [periplasm]

420. Glucuronate transport in via proton symport Digoxin 16-Glucuronide, periplasmatic
   Digoxin 16-Glucuronide [periplasm] + H+ [periplasm] -> Digoxin 16-Glucuronide [cytosol] + H+ [cytosol]

421. beta-glucuronidase reaction product export Digoxin, periplasmatic
   Digoxin [cytosol] -> Digoxin [periplasm]

422. Digoxin diffusion extracellular to periplasm
   Digoxin [extracellular space] <-> Digoxin [periplasm]

423. Deoxyinosine diffusion extracellular to periplasm
   Deoxyinosine [extracellular space] <-> Deoxyinosine [periplasm]

424. deoxyinosine transport in via proton symport, periplasmatic
   Deoxyinosine [periplasm] + H+ [periplasm] -> Deoxyinosine [cytosol] + H+ [cytosol]

425. Deleobuvir Glucuronide diffusion extracellular to periplasm
   Deleobuvir Glucuronide [extracellular space] <-> Deleobuvir Glucuronide [periplasm]

426. Glucuronate transport in via proton symport Deleobuvir Glucuronide, periplasmatic
   Deleobuvir Glucuronide [periplasm] + H+ [periplasm] -> Deleobuvir Glucuronide [cytosol] + H+ [cytosol]

427. beta-glucuronidase reaction product export Deleobuvir, periplasmatic
   Deleobuvir [cytosol] -> Deleobuvir [periplasm]

428. Deleobuvir diffusion extracellular to periplasm
   Deleobuvir [extracellular space] <-> Deleobuvir [periplasm]

429. Dimethylamine diffusion extracellular to periplasm
   Dimethylamine [extracellular space] <-> Dimethylamine [periplasm]

430. Dimethylamine transport via proton symport, reversible, periplasmatic
   Dimethylamine [periplasm] + H+ [periplasm] <-> Dimethylamine [cytosol] + H+ [cytosol]

431. Dimethyl sulfoxide diffusion extracellular to periplasm
   Dimethyl sulfoxide [extracellular space] <-> Dimethyl sulfoxide [periplasm]

432. Dimethyl sulfide diffusion extracellular to periplasm
   Dimethyl sulfide [extracellular space] <-> Dimethyl sulfide [periplasm]

433. beta-glucuronidase reaction product export 5-O-Desmethyl Donepezil, periplasmatic
   5-O-Desmethyl Donepezil [cytosol] -> 5-O-Desmethyl Donepezil [periplasm]

434. 5-O-Desmethyl Donepezil diffusion extracellular to periplasm
   5-O-Desmethyl Donepezil [extracellular space] <-> 5-O-Desmethyl Donepezil [periplasm]

435. beta-glucuronidase reaction product export 6-O-Desmethyldonepezil, periplasmatic
   6-O-Desmethyldonepezil [cytosol] -> 6-O-Desmethyldonepezil [periplasm]

436. 6-O-Desmethyldonepezil diffusion extracellular to periplasm
   6-O-Desmethyldonepezil [extracellular space] <-> 6-O-Desmethyldonepezil [periplasm]

437. Donepezil Metabolite M11 diffusion extracellular to periplasm
   Donepezil Metabolite M11 [extracellular space] <-> Donepezil Metabolite M11 [periplasm]

438. Glucuronate transport in via proton symport Donepezil Metabolite M11, periplasmatic
   Donepezil Metabolite M11 [periplasm] + H+ [periplasm] -> Donepezil Metabolite M11 [cytosol] + H+ [cytosol]

439. Donepezil Metabolite M12 diffusion extracellular to periplasm
   Donepezil Metabolite M12 [extracellular space] <-> Donepezil Metabolite M12 [periplasm]

440. Glucuronate transport in via proton symport Donepezil Metabolite M12, periplasmatic
   Donepezil Metabolite M12 [periplasm] + H+ [periplasm] -> Donepezil Metabolite M12 [cytosol] + H+ [cytosol]

441. Donepezil Metabolite M13 diffusion extracellular to periplasm
   Donepezil Metabolite M13 [extracellular space] <-> Donepezil Metabolite M13 [periplasm]

442. Glucuronate transport in via proton symport Donepezil Metabolite M13, periplasmatic
   Donepezil Metabolite M13 [periplasm] + H+ [periplasm] -> Donepezil Metabolite M13 [cytosol] + H+ [cytosol]

443. Donepezil Metabolite M14 diffusion extracellular to periplasm
   Donepezil Metabolite M14 [extracellular space] <-> Donepezil Metabolite M14 [periplasm]

444. Glucuronate transport in via proton symport Donepezil Metabolite M14, periplasmatic
   Donepezil Metabolite M14 [periplasm] + H+ [periplasm] -> Donepezil Metabolite M14 [cytosol] + H+ [cytosol]

445. beta-glucuronidase reaction product export Donepezil Metabolite M9, periplasmatic
   Donepezil Metabolite M9 [cytosol] -> Donepezil Metabolite M9 [periplasm]

446. Donepezil Metabolite M9 diffusion extracellular to periplasm
   Donepezil Metabolite M9 [extracellular space] <-> Donepezil Metabolite M9 [periplasm]

447. Etravarine Dihydroxylated Glucuronide diffusion extracellular to periplasm
   Etravarine Dihydroxylated Glucuronide [extracellular space] <-> Etravarine Dihydroxylated Glucuronide [periplasm]